Methionine Metabolism in an organism or community that the file does not name
Subsystem of SRR9220135.asm1 (Gibbons-Lab/2021_microbiome_course_data), a genome-scale metabolic model of an organism or community that the file does not name. It holds 32 reactions and 30 genes.
The model file names no subsystems; reactions are grouped by the subsystem or pathway that their identifiers have in BiGG, VMH, KEGG or MetaCyc, so a group may be only a fragment of its pathway.

reaction | equation | compartment | EC | gene rule | PMID
Acireductone dioxygenase | 1,2-Dihydroxy-5-(methylthio)pent-1-en-3-one + O2 → 4-Methylthio-2-oxobutanoate + Formate + H+ | cytosol | 1.13.11.54 | - | -
Methionine transaminase | 4-Methylthio-2-oxobutanoate + L-Glutamate ⇌ 2-Oxoglutarate + H+ + L-Methionine | cytosol | 2.6.1.5, 2.6.1.57 | k141_211_27 or k141_93_19 | -
Methionine adenosyltransferase | ATP + H2O + L-Methionine → S-Adenosyl-L-methionine + Phosphate + Diphosphate | cytosol | 2.5.1.6 | k141_113_21 or k141_17_15 or (k141_113_21 and k141_203_53) or (k141_17_15 and k141_203_53) | -
Cytosine 5 methyltransferase | S-Adenosyl-L-methionine + Cytosine ⇌ 5-Methylcytosine + S-Adenosyl-L-homocysteine + H+ | cytosol | 2.1.1.37 | k141_150_65 | -
S-adenosylhomocysteine nucleosidase | S-Adenosyl-L-homocysteine + H2O → Adenine + S-Ribosyl-L-homocysteine | cytosol | 3.2.2.9 | k141_35_26 or k141_35_27 | -
S-ribosylhomocysteine cleavage enzyme | S-Ribosyl-L-homocysteine → 4,5-dihydroxy-2,3-pentanedione + L-Homocysteine | cytosol | 4.4.1.21 | k141_72_31 | -
Autoinducer-2 kinase | ATP + 4,5-dihydroxy-2,3-pentanedione → ADP + (4S)-4-hydroxy-5-phosphonooxypentane-2,3-dione + H+ | cytosol | - | k141_246_25 | -
Phospho-AI-2 isomerase | (4S)-4-hydroxy-5-phosphonooxypentane-2,3-dione → 3-hydroxy-5-phosphonooxypentane-2,4-dione | cytosol | - | k141_118_9 | -
3-hydroxy-2,4-pentadione 5-phosphate thiolase | CoA + 3-hydroxy-5-phosphonooxypentane-2,4-dione → Acetyl-CoA + Dihydroxyacetone phosphate | cytosol | - | k141_118_8 | -
Homoserine O trans acetylase | Acetyl-CoA + L-Homoserine → O Acetyl L homoserine + CoA | cytosol | 2.3.1.31 | k141_136_20 or k141_45_15 | -
O acetylhomoserine  thiol  lyase | O Acetyl L homoserine + Methanethiol → Acetate + H+ + L-Methionine | cytosol | 2.5.1.49 | k141_284_12 | -
Metb1 (rev) | O Acetyl L homoserine + L-Cysteine ⇌ Acetate + L-Cystathionine + H+ | cytosol | 2.5.1.48 | k141_73_14 or k141_7_43 | -
Cystathionine g lyase | L-Cystathionine + H2O → 2-Oxobutanoate + L-Cysteine + Ammonium | cytosol | 4.4.1.1 | k141_136_20 or k141_7_43 | -
O-succinylhomoserine lyase (L-cysteine) | L-Cysteine + O-Succinyl-L-homoserine → L-Cystathionine + H+ + Succinate | cytosol | 2.5.1.48 | k141_73_14 or k141_7_43 | -
Cystathionine b-lyase | L-Cystathionine + H2O → L-Homocysteine + Ammonium + Pyruvate | cytosol | 4.4.1.8 | k141_136_20 or k141_255_75 or k141_300_60 or k141_73_14 or k141_7_43 | -
Adenosylhomocysteinase | S-Adenosyl-L-homocysteine + H2O ⇌ Adenosine + L-Homocysteine | cytosol | 3.3.1.1 | k141_35_26 | -
Cystathionine beta synthase | L-Homocysteine + L-Serine → L-Cystathionine + H2O | cytosol | 4.2.1.22 | k141_284_12 | -
Homocysteine S-methyltransferase | S-Adenosyl-L-methionine + L-Homocysteine → S-Adenosyl-L-homocysteine + H+ + L-Methionine | cytosol | 2.1.1.10 | k141_308_30 or k141_45_10 | -
Methionine g lyase | H2O + L-Methionine → 2-Oxobutanoate + Methanethiol + Ammonium | cytosol | 4.4.1.11 | k141_73_14 or k141_7_43 | -
MS_1 | L-Homocysteine + 5 Methyltetrahydropteroyltri L glutamate C25H36N8O12 ⇌ Tetrahydropteroyltri L glutamate C24H34N8O12 + L-Methionine | cytosol | - | k141_303_32 | -
Homocysteine Methyltransferase | L-Homocysteine + S-Methyl-L-methionine → H+ + 2 L-Methionine | cytosol | 2.1.1.10 | - | -
Methionine synthase | 5-Methyltetrahydrofolate + L-Homocysteine → H+ + L-Methionine + 5,6,7,8-Tetrahydrofolate | cytosol | 2.1.1.13 | k141_45_10 or k141_99_61 or (k141_45_10 and k141_99_61) | -
5 methyltetrahydropteroyltriglutamate homocysteine S methyltransferase | L-Homocysteine + 5 Methyltetrahydropteroyltri L glutamate C25H36N8O12 → Tetrahydropteroyltri L glutamate C24H34N8O12 + L-Methionine | cytosol | 2.1.1.14 | k141_99_61 | -
O succinylhomoserine lyase  H2S | Hydrogen sulfide + O-Succinyl-L-homoserine ⇌ L-Homocysteine + Succinate + H+ | cytosol | 2.5.1.-, 2.5.1.48 | k141_73_14 or k141_7_43 | -
O-succinylhomoserine lyase (H2S) | Hydrogen sulfide + O-Succinyl-L-homoserine ⇌ H+ + L-Homocysteine + Succinate | cytosol | 2.5.1.-, 2.5.1.48 | k141_136_20 or k141_73_14 or k141_7_43 | -
O acetylhomoserine  thiol  lyase | O Acetyl L homoserine + Hydrogen sulfide → Acetate + H+ + L-Homocysteine | cytosol | 2.5.1.49 | k141_136_20 or k141_7_43 | -
4,5-dihydroxy-2,3-pentanedione cyclization (spontaneous) | 4,5-dihydroxy-2,3-pentanedione → (2R,4S)-2-methyl-2,4-dihydroxydihydrofuran-3-one | cytosol | - | none (spontaneous) | -
(2R,4S)-2-methyl-2,3,3,4-tetrahydroxytetrahydrofuran synthesis (spontaneous) | H2O + (2R,4S)-2-methyl-2,4-dihydroxydihydrofuran-3-one → (2R,4S)-2-methyl-2,3,3,4-tetrahydroxytetrahydrofuran | cytosol | - | none (spontaneous) | -
Homoserine O-succinyltransferase | L-Homoserine + Succinyl-CoA → CoA + O-Succinyl-L-homoserine | cytosol | 2.3.1.46 | k141_45_15 | -
O succinylhomoserine lyase  elimination   reversible | H2O + O-Succinyl-L-homoserine → 2-Oxobutanoate + H+ + Ammonium + Succinate | cytosol | 2.5.1.48, 4.2.99.9 | k141_73_14 or k141_7_43 | -
L-methionine-S-oxide reductase | L-Methionine Sulfoxide + Reduced thioredoxin → H2O + L-Methionine + Oxidized thioredoxin | cytosol | 1.8.4.13, 1.8.4.14 | k141_232_31 or (k141_115_138 and k141_265_16) or (k141_115_138 and k141_303_63) or (k141_115_138 and k141_99_16) or (k141_115_180 and k141_303_63) or (k141_115_180 and k141_99_16) or (k141_232_31 and k141_265_16) or (k141_232_31 and k141_303_63) or (k141_232_31 and k141_99_16) | -
L-methionine-R-sulfoxide reductase | L-methionine-R-sulfoxide + Reduced thioredoxin → H2O + L-Methionine + Oxidized thioredoxin | cytosol | 1.8.4.14 | k141_115_86 or k141_232_31 or k141_303_63 or k141_99_16 or (k141_115_138 and k141_265_16) or (k141_115_138 and k141_303_63) or (k141_115_138 and k141_99_16) or (k141_115_86 and k141_303_63) or (k141_115_86 and k141_99_16) or (k141_232_31 and k141_265_16) or (k141_232_31 and k141_303_63) or (k141_232_31 and k141_99_16) | -

Genes: k141_35_26, k141_35_27, k141_284_12, k141_136_20, k141_7_43, k141_246_25, k141_211_27, k141_93_19, k141_255_75, k141_300_60, k141_73_14, k141_150_65, k141_308_30, k141_45_10, k141_45_15, k141_113_21, k141_17_15, k141_203_53, k141_99_61, k141_232_31, k141_115_138, k141_265_16, k141_303_63, k141_99_16, k141_115_180, k141_115_86, k141_303_32, k141_118_9, k141_118_8, k141_72_31